pyrimidine ribonucleosides salvage II in an organism or community that the file does not name
Subsystem of YL27 (AGStecher/OMM12-Resource), a genome-scale metabolic model of an organism or community that the file does not name. It holds 5 reactions and 1 gene.

reaction | equation | compartment | EC | gene rule | PMID
rxn01368_c0: Cytidine aminohydrolase | H+ + H2O + Cytidine => NH3 + Uridine | cytosol | 3.5.4.5, 3.5.4.14 | - | -
rxn00797_c0: Uridine ribohydrolase | H2O + Uridine <=> Uracil + D-Ribose | cytosol | 3.2.2.3 | QQR07879_1 | -
rxn15118_c0: Uridine ribohydrolase | H2O + Uridine <=> Uracil + beta-D-Ribofuranose | cytosol | 3.2.2.3 | QQR07879_1 | -
rxn01800_c0: Deoxycytidine aminohydrolase | H+ + H2O + Deoxycytidine => NH3 + Deoxyuridine | cytosol | 3.5.4.5, 3.5.4.14 | - | -
rxn11749_c0: 5'-deoxy-5-fluorocytidine aminohydrolase | H+ + H2O + 5'-Deoxy-5-fluorocytidine => NH3 + Doxifluridine | cytosol | 3.5.4.5, 3.5.4.14 | - | -